One subsystem of Path2Models BMID000000140353, a genome-scale metabolic model of Lactobacillus casei (strain BL23): 4 reactions and 3 genes.
The model assigns no subsystems; reactions are grouped by the KEGG pathway of their KEGG reaction, so a group may be only a fragment of its pathway. Arrows are two-way because the pipeline did not curate directions.

- H(+) + acetoacetate <=> CO(2) + acetone in the intracellular. Acetoacetate carboxy-lyase (acetone-forming) (EC 4.1.1.4), encoded by LCABL_07810. KEGG R01366.
- CoA + acetoacetyl-CoA(4-) <=> 2 acetyl-CoA(4-) in the intracellular. Acetyl-CoA:acetyl-CoA C-acetyltransferase (EC 2.3.1.16, 2.3.1.9), encoded by LCABL_20050. KEGG R00238.
- H(+) + CoA + (3S)-3-hydroxy-3-methylglutaryl-CoA(5-) <=> acetoacetyl-CoA(4-) + H2O + acetyl-CoA(4-) in the intracellular. acetyl-CoA:acetoacetyl-CoA C-acetyltransferase (thioester-hydrolysing, carboxymethyl-forming) (EC 2.3.3.10, 4.1.3.5), encoded by LCABL_20030. KEGG R01978.
- acetoacetate + acetyl-CoA(4-) <=> (3S)-3-hydroxy-3-methylglutaryl-CoA(5-) in the intracellular. (S)-3-hydroxy-3-methylglutaryl-CoA acetoacetate-lyase (acetyl-CoA-forming) (EC 4.1.3.4), no gene assigned. KEGG R01360.

Subsystem: Synthesis and degradation of ketone bodies